iCTH669 (maranasgroup/ctRBA): Aminosugar metabolism
Organism: an organism or community that the file does not name
4 reactions and 9 genes.
The model file names no subsystems; reactions are grouped by the subsystem or pathway that their identifiers have in BiGG, VMH, KEGG or MetaCyc, so a group may be only a fragment of its pathway.

1. UDP-N-acetyl-D-glucosamine 2-epimerase (Hydrolysis) (UAG2EMA), EC 5.1.3.14, 3.2.1.183
   H2O_c + UDP N acetylglucosamine c -> N Acetyl D mannosamine c + UDP_c + H plus c  (cytosol)
   Genes: GenBank_UDP__N__acetyl__D__glucosamine_2__epimerase,_UDP__hydrolysing_Clo1313_0229 or GenBank_UDP__N__acetylglucosamine_2__epimerase_Clo1313_0188

2. N-Acetylneuraminate 9-phosphate pyruvate-lyase (pyruvate-phosphorylating) (ACNAM9PL), EC 2.5.1.56, 2.5.1.57
   N Acetylmannosamine 6 phosphate c + H2O_c + H plus c + Phosphoenolpyruvate_c -> N Acetylneuraminate 9 phosphate c + Phosphate_c  (cytosol)
   Genes: GenBank_pseudaminic_acid_synthase_Clo1313_2902 or GenBank_N__acetylneuraminate_synthase_Clo1313_0230

3. UDP-N-acetylglucosamine 4-epimerase (UAG4Ei), EC 5.1.3.2, 5.1.3.7
   UDP N acetylglucosamine c -> UDP N acetyl D galactosamine c  (cytosol)
   Genes: GenBank_NAD__dependent_epimerase/dehydratase_Clo1313_2893 or GenBank_NAD__dependent_epimerase/dehydratase_Clo1313_0234 or GenBank_UDP__glucose_4__epimerase_Clo1313_2047 or GenBank_NAD__dependent_epimerase/dehydratase_Clo1313_0144

4. CTP:N-acylneuraminate cytidylyltransferase (ACNMCT), EC 2.7.7.43
   Neu5Ac_c + CTP_c -> CMP N acetylneuraminate c + PPi_c  (cytosol)
   Genes: GenBank_acylneuraminate_cytidylyltransferase_Clo1313_0228

Genes: GenBank_UDP__N__acetyl__D__glucosamine_2__epimerase,_UDP__hydrolysing_Clo1313_0229, GenBank_UDP__N__acetylglucosamine_2__epimerase_Clo1313_0188, GenBank_NAD__dependent_epimerase/dehydratase_Clo1313_2893, GenBank_NAD__dependent_epimerase/dehydratase_Clo1313_0234, GenBank_UDP__glucose_4__epimerase_Clo1313_2047, GenBank_NAD__dependent_epimerase/dehydratase_Clo1313_0144, GenBank_acylneuraminate_cytidylyltransferase_Clo1313_0228, GenBank_pseudaminic_acid_synthase_Clo1313_2902, GenBank_N__acetylneuraminate_synthase_Clo1313_0230